Path2Models BMID000000141259: Streptomycin biosynthesis
Organism: Alicycliphilus denitrificans (strain DSM 14773 / CIP 107495 / K601)
6 reactions and 10 genes.
The model assigns no subsystems; reactions are grouped by the KEGG pathway of their KEGG reaction, so a group may be only a fragment of its pathway. Arrows are two-way because the pipeline did not curate directions.

reaction | equation | compartment | EC | gene rule | PMID
ATP:D-glucose 6-phosphotransferase | H(+) + beta-D-glucose 6-phosphate(2-) + ADP <=> ATP + D-glucopyranose | intracellular | 2.7.1.1, 2.7.1.2 | Alide2_0563 | -
1D-myo-Inositol 3-phosphate phosphohydrolase | H2O + 1D-myo-inositol 3-phosphate(2-) <=> myo-inositol + phosphate | intracellular | 3.1.3.25 | Alide2_3766 | -
dTDP-6-deoxy-L-talose:NADP+ 4-oxidoreductase | H(+) + dTDP-4-dehydro-6-deoxy-L-mannose(2-) + NADPH <=> NADP(+) + dTDP-6-deoxy-beta-L-mannose | intracellular | 1.1.1.133, 1.1.1.134 | Alide2_0608 or MetaCyc_GHU6_613_MONOMER | -
dTDP-4-dehydro-6-deoxy-D-glucose 3,5-epimerase | dTDP-4-dehydro-6-deoxy-L-mannose(2-) <=> dTDP-4-dehydro-6-deoxy-alpha-D-glucose | intracellular | 5.1.3.13 | Alide2_0610 or MetaCyc_GHU6_615_MONOMER | -
dTDPglucose 4,6-hydro-lyase | H2O + dTDP-4-dehydro-6-deoxy-alpha-D-glucose <=> dTDP-alpha-D-glucose | intracellular | 4.2.1.46 | Alide2_0607 or MetaCyc_GHU6_612_MONOMER | -
dTTP:alpha-D-glucose-1-phosphate thymidylyltransferase | H(+) + diphosphate(3-) + dTDP-alpha-D-glucose <=> H(+) + dTTP(3-) + alpha-D-glucose 1-phosphate(2-) | intracellular | 2.7.7.24, 2.7.7.33 | Alide2_0609 or MetaCyc_GHU6_614_MONOMER | -